Cardiolipin Biosynthesis CL(20:4(5Z,8Z,11Z,14Z)/18:1(9Z)/20:4(5Z,8Z,11Z,14Z)/20:4(5Z,8Z,11Z,14Z)) (SMP0095130, PW096151)

Organism: Rattus norvegicus
Category: Metabolic

Summary:
Cardiolipin (CL) is an important component of the inner mitochondrial membrane where it constitutes about 20% of the total lipid composition. It is essential for the optimal function of numerous enzymes that are involved in mitochondrial energy metabolism (Wikipedia). Cardiolipin biosynthesis occurs mainly in the mitochondria, but there also exists an alternative synthesis route for CDP-diacylglycerol that takes place in the endoplasmic reticulum. This second route may supplement this pathway. All membrane-localized enzymes are coloured dark green in the image. First, dihydroxyacetone phosphate (or glycerone phosphate) from glycolysis is used by the cytosolic enzyme glycerol-3-phosphate dehydrogenase [NAD(+)] to synthesize sn-glycerol 3-phosphate. Second, the mitochondrial outer membrane enzyme glycerol-3-phosphate acyltransferase esterifies an acyl-group to the sn-1 position of sn-glycerol 3-phosphate to form 1-acyl-sn-glycerol 3-phosphate (lysophosphatidic acid or LPA). Third, the enzyme 1-acyl-sn-glycerol-3-phosphate acyltransferase converts LPA into phosphatidic acid (PA or 1,2-diacyl-sn-glycerol 3-phosphate) by esterifying an acyl-group to the sn-2 position of the glycerol backbone. PA is then transferred to the inner mitochondrial membrane to continue cardiolipin synthesis. Fourth, magnesium-dependent phosphatidate cytidylyltransferase catalyzes the conversion of PA into CDP-diacylglycerol. Fifth, CDP-diacylglycerol--glycerol-3-phosphate 3-phosphatidyltransferase synthesizes phosphatidylglycerophosphate (PGP). Sixth, phosphatidylglycerophosphatase and protein-tyrosine phosphatase dephosphorylates PGP to form phosphatidylglycerol (PG). Last, cardiolipin synthase catalyzes the synthesis of cardiolipin by transferring a phosphatidyl group from a second CDP-diacylglycerol to PG. It requires a divalent metal cation cofactor.

Reactions and transport:
1. NADH + Dihydroxyacetone phosphate + Hydrogen Ion => NAD + Glycerol 3-phosphate; enzyme: Glycerol-3-phosphate dehydrogenase [NAD(+)], cytoplasmic (Gpd1l)
2. Arachidonyl-CoA + Glycerol 3-phosphate => Coenzyme A + LPA(20:4(5Z,8Z,11Z,14Z)/0:0); enzyme: Glycerol-3-phosphate acyltransferase 2, mitochondrial (Gpat2)
3. LPA(20:4(5Z,8Z,11Z,14Z)/0:0) + Oleoyl-CoA => Coenzyme A + PA(20:4(5Z,8Z,11Z,14Z)/18:1(9Z)); enzyme: 1-acylglycerol-3-phosphate O-acyltransferase 1
4. Transport: PA(20:4(5Z,8Z,11Z,14Z)/18:1(9Z)) [Mitochondrial Outer Membrane] => PA(20:4(5Z,8Z,11Z,14Z)/18:1(9Z)) [Mitochondrial Inner Membrane]
5. PA(20:4(5Z,8Z,11Z,14Z)/18:1(9Z)) + Cytidine triphosphate => CDP-DG(20:4(5Z,8Z,11Z,14Z)/18:1(9Z)) + Pyrophosphate; enzyme: Phosphatidate cytidylyltransferase (Cds2); EC 2.7.7.41
6. CDP-DG(20:4(5Z,8Z,11Z,14Z)/18:1(9Z)) + Glycerol 3-phosphate => Cytidine monophosphate + PGP(20:4(5Z,8Z,11Z,14Z)/18:1(9Z)); enzyme: CDP-diacylglycerol--glycerol-3-phosphate 3-phosphatidyltransferase (Pgs1); EC 2.7.8.5
7. Water + PGP(20:4(5Z,8Z,11Z,14Z)/18:1(9Z)) => Phosphate + PG(20:4(5Z,8Z,11Z,14Z)/18:1(9Z)); enzyme: Phosphatidylglycerophosphatase and protein-tyrosine phosphatase 1 (Ptpmt1)
8. CDP-DG(20:4(5Z,8Z,11Z,14Z)/20:4(5Z,8Z,11Z,14Z)) + PG(20:4(5Z,8Z,11Z,14Z)/18:1(9Z)) => Cytidine monophosphate + CL(20:4(5Z,8Z,11Z,14Z)/18:1(9Z)/20:4(5Z,8Z,11Z,14Z)/20:4(5Z,8Z,11Z,14Z)); enzyme: Cardiolipin synthase (CMP-forming) (Crls1)

Linked pathways:
Glycolysis via Dihydroxyacetone phosphate

Proteins:
Phosphatidate cytidylyltransferase (Cds2, G3V8W2); Phosphatidylglycerophosphatase and protein-tyrosine phosphatase 1 (Ptpmt1, G3V7B6); CDP-diacylglycerol--glycerol-3-phosphate 3-phosphatidyltransferase (Pgs1, D4A5W8); Cardiolipin synthase (CMP-forming) (Crls1, Q5U2V5); Glycerol-3-phosphate dehydrogenase [NAD(+)] (Gpd1l, D3ZAP9); Glycerol-3-phosphate acyltransferase 2, mitochondrial (Gpat2, D3ZI76); 1-acylglycerol-3-phosphate O-acyltransferase 1

Metabolites:
Arachidonyl-CoA; CDP-DG(20:4(5Z,8Z,11Z,14Z)/18:1(9Z)); CDP-DG(20:4(5Z,8Z,11Z,14Z)/20:4(5Z,8Z,11Z,14Z)); CL(20:4(5Z,8Z,11Z,14Z)/18:1(9Z)/20:4(5Z,8Z,11Z,14Z)/20:4(5Z,8Z,11Z,14Z)); Coenzyme A; Cytidine monophosphate; Cytidine triphosphate; Dihydroxyacetone phosphate; Glycerol 3-phosphate; Hydrogen Ion; LPA(20:4(5Z,8Z,11Z,14Z)/0:0); NAD; NADH; Oleoyl-CoA; PA(20:4(5Z,8Z,11Z,14Z)/18:1(9Z)); PG(20:4(5Z,8Z,11Z,14Z)/18:1(9Z)); PGP(20:4(5Z,8Z,11Z,14Z)/18:1(9Z)); Phosphate; Pyrophosphate; Water